CoA catabolism in Mus musculus
Subsystem of Pre-synaptic neuron GSMM (SchroederLabWSU/ecMMU1868-TPS), a genome-scale metabolic model of Mus musculus. It holds 7 reactions and 6 genes.

1. Lysosomal Acid Phosphorylase (CoA) (LAPCOAe)
   Coenzyme A [extracellular] + Water [extracellular] + 0.912804 prot_standard [cytoplasm] → Dephospho Coenzyme A [extracellular] + Orthophosphate [extracellular]

2. Lysosomal acid phosphorylase (CoA) (LAPCOAl_EXP_1)
   Coenzyme A [lysosome] + Water [lysosome] + 0.0254192 prot_A0A5F8MPS7 [cytoplasm] → Dephospho Coenzyme A [lysosome] + Orthophosphate [lysosome]
   Genes: Acp2

3. Lysosomal acid phosphorylase (CoA) (LAPCOAl_EXP_2)
   Coenzyme A [lysosome] + Water [lysosome] + 10.1197 prot_Q8CE08 [cytoplasm] → Dephospho Coenzyme A [lysosome] + Orthophosphate [lysosome]
   Genes: Acp3

4. Lysosomal acid phosphorylase (CoA) (LAPCOAl_EXP_3)
   Coenzyme A [lysosome] + Water [lysosome] + 0.0244081 prot_Q8BP40 [cytoplasm] → Dephospho Coenzyme A [lysosome] + Orthophosphate [lysosome]
   Genes: Acp6

5. Lysosomal acid phosphorylase (CoA) (LAPCOAl_EXP_4)
   Coenzyme A [lysosome] + Water [lysosome] + 0.0188638 prot_Q05117 [cytoplasm] → Dephospho Coenzyme A [lysosome] + Orthophosphate [lysosome]
   Genes: Acp5

6. Phosphatase (pan4p) (PAN4PP), EC 3.1.3.-
   Water + Pantetheine 4-Phosphate + 0.912804 prot_standard → Orthophosphate + Pantetheine  (cytoplasm)

7. Hydrolase Class   RXN R02973 (PNTEH), EC 3.5.1.92
   Water + 4.4948 prot_Q2T9H5 + 2.93965 prot_Q3UEK0 + Pantetheine → Cysteamine + (R)-Pantothenate  (cytoplasm)
   Genes: Vnn3 and Vnn1